AGORA2 Lachnospira nov ERR1203977: Arginine and proline metabolism
Organism: Lachnospira nov ERR1203977
15 reactions and 20 genes.
Reactions are grouped by the subsystem they have in other AGORA2 strains.

1. 5-deoxyadenosine nuclosidase (5DOAN)
   5-Deoxyadenosine + H2O → 5-deoxyribose + Adenine  (cytoplasm)

2. acetylornithine transaminase (ACOTA), EC 2.6.1.11
   N(2)-acetyl-L-ornithine + 2-Oxoglutarate ⇌ 2-acetamido-5-oxopentanoate + L-glutamate  (cytoplasm)
   Genes: ERR1203977.contigs.RAST.CDS.1081
   MetaNetX MNXR30610

3. glutamate 5-kinase (GLU5K), EC 2.7.2.11
   ATP + L-glutamate → ADP + L-Glutamate 5-phosphate  (cytoplasm)
   Genes: ERR1203977.contigs.RAST.CDS.1714
   MetaNetX MNXR32778

4. Glutamate-5-semialdehyde dehydrogenase, reversible (G5SDr), EC 1.2.1.41
   L-Glutamate 5-phosphate + H+ + NADPH ⇌ L-Glutamate 5-semialdehyde + NADP+ + phosphate  (cytoplasm)
   Genes: ERR1203977.contigs.RAST.CDS.1718
   MetaNetX MNXR2454

5. ornithine transacetylase (ORNTAC), EC 2.3.1.35
   N(2)-acetyl-L-ornithine + L-glutamate ⇌ N-acetyl-L-glutamate(2-) + Ornithine  (cytoplasm)
   Genes: ERR1203977.contigs.RAST.CDS.1083
   MetaNetX MNXR32051

6. acetylglutamate kinase (ACGK), EC 2.7.2.8
   N-acetyl-L-glutamate(2-) + ATP → N-acetyl-L-gamma-glutamyl phosphate(3-) + ADP  (cytoplasm)
   Genes: ERR1203977.contigs.RAST.CDS.1082
   MetaNetX MNXR382

7. ornithine cyclodeaminase (ORNCD), EC 4.3.1.12
   Ornithine → Ammonium + L-proline  (cytoplasm)
   Genes: ERR1203977.contigs.RAST.CDS.2617
   MetaNetX MNXR83536

8. L-ProlineNADP+ 5-oxidoreductase (P5CRyr), EC 1.5.1.2
   NADP+ + L-proline ⇌ 1-Pyrroline-5-carboxylate + 2 H+ + NADPH  (cytoplasm)
   Genes: ERR1203977.contigs.RAST.CDS.723
   MetaNetX MNXR7299

9. L-ProlineNAD+ 5-Oxidoreductase (PRO1x), EC 1.5.1.2, 1.5.99.8
   NAD+ + L-proline → 1-Pyrroline-5-carboxylate + 2 H+ + NADH  (cytoplasm)
   Genes: ERR1203977.contigs.RAST.CDS.723
   Rhea 14108; KEGG R01248; MetaNetX MNXR102303

10. arginine decarboxylase (ARGDC), EC 4.1.1.19
   L-arginine + H+ → agmatinium(2+) + CO2  (cytoplasm)
   Genes: ERR1203977.contigs.RAST.CDS.1254
   MetaNetX MNXR778

11. Agmantine deiminase (AGMD), EC 3.5.3.12
   agmatinium(2+) + H2O → N-Carbamoylputrescine + Ammonium  (cytoplasm)
   Genes: ERR1203977.contigs.RAST.CDS.1250
   MetaNetX MNXR81576

12. Carbamate kinase (CBMK)
   ATP + CO2 + Ammonium → ADP + Carbamoyl phosphate + 2 H+  (cytoplasm)
   Genes: ERR1203977.contigs.RAST.CDS.987

13. L-Erythro-4-Hydroxyglutamate:2-Oxoglutarate Aminotransferase (EHGLAT), EC 2.6.1.1
   2-Oxoglutarate + erythro-4-hydroxy-L-glutamate(1-) → 4-hydroxy-2-oxoglutarate(2-) + L-glutamate  (cytoplasm)
   Genes: ERR1203977.contigs.RAST.CDS.917 or ERR1203977.contigs.RAST.CDS.2393 or ERR1203977.contigs.RAST.CDS.534 or ERR1203977.contigs.RAST.CDS.1899 or ERR1203977.contigs.RAST.CDS.627 or ERR1203977.contigs.RAST.CDS.857 or ERR1203977.contigs.RAST.CDS.1053
   MetaNetX MNXR33771

14. 2-dehydro-3-deoxy-phosphogluconate aldolase (DDPGA), EC 4.1.2.14
   4-hydroxy-2-oxoglutarate(2-) ⇌ glyoxylate + Pyruvate  (cytoplasm)
   Genes: ERR1203977.contigs.RAST.CDS.918 and ERR1203977.contigs.RAST.CDS.918
   MetaNetX MNXR1487

15. methylthioadenosine nucleosidase (MTAN), EC 3.2.2.16
   5-Methylthioadenosine + H2O → 5-Methylthio-D-ribose + Adenine  (cytoplasm)
   Genes: (ERR1203977.contigs.RAST.CDS.1114 or ERR1203977.contigs.RAST.CDS.1559) and (ERR1203977.contigs.RAST.CDS.1559 or ERR1203977.contigs.RAST.CDS.1114)
   MetaNetX MNXR3638

Genes: ERR1203977.contigs.RAST.CDS.1082, ERR1203977.contigs.RAST.CDS.1081, ERR1203977.contigs.RAST.CDS.1250, ERR1203977.contigs.RAST.CDS.1254, ERR1203977.contigs.RAST.CDS.987, ERR1203977.contigs.RAST.CDS.918, ERR1203977.contigs.RAST.CDS.917, ERR1203977.contigs.RAST.CDS.2393, ERR1203977.contigs.RAST.CDS.534, ERR1203977.contigs.RAST.CDS.1899, ERR1203977.contigs.RAST.CDS.627, ERR1203977.contigs.RAST.CDS.857, ERR1203977.contigs.RAST.CDS.1053, ERR1203977.contigs.RAST.CDS.1718, ERR1203977.contigs.RAST.CDS.1714, ERR1203977.contigs.RAST.CDS.1114, ERR1203977.contigs.RAST.CDS.1559, ERR1203977.contigs.RAST.CDS.2617, ERR1203977.contigs.RAST.CDS.1083, ERR1203977.contigs.RAST.CDS.723